# Microbial metabolism in diverse environments - Kosakonia sp. SMBL-WEM22 (part 1 of 2)
KEGG pathway kob01120
Organism: Kosakonia sp. SMBL-WEM22 (Prokaryotes > Bacteria > Enterobacteria > Kosakonia)
Genes are placed on KEGG's reference pathway by orthology. The organism may not use every step.
Class: Pathway map

Pentose phosphate pathway (Pentose phosphate cycle) (module M00004, complete in this genome)
1) beta-D-Glucose 6-phosphate <=> D-Glucono-1,5-lactone 6-phosphate. beta-D-Glucose 6-phosphate + NADP+ <=> D-Glucono-1,5-lactone 6-phosphate + NADPH + H+ (R02736, EC 1.1.1.363, 1.1.1.49). Catalysed by glucose-6-phosphate 1-dehydrogenase: zwf (HF650_13870). Alternatively: beta-D-Glucose 6-phosphate + NAD+ <=> D-Glucono-1,5-lactone 6-phosphate + NADH + H+ (R10907, EC 1.1.1.363). Catalysed by glucose-6-phosphate 1-dehydrogenase: zwf.
2) D-Glucono-1,5-lactone 6-phosphate <=> 6-Phospho-D-gluconate. D-Glucono-1,5-lactone 6-phosphate + H2O <=> 6-Phospho-D-gluconate (R02035, EC 3.1.1.31). Catalysed by 6-phosphogluconolactonase: pgl (HF650_07530).
3) 6-Phospho-D-gluconate <=> D-Ribulose 5-phosphate. 6-Phospho-D-gluconate + NADP+ <=> D-Ribulose 5-phosphate + CO2 + NADPH + H+ (R01528, EC 1.1.1.44). Catalysed by 6-phosphogluconate dehydrogenase: gndA (HF650_15220). Alternatively: 6-Phospho-D-gluconate + NAD+ <=> D-Ribulose 5-phosphate + CO2 + NADH + H+ (R10221, EC 1.1.1.343). Catalysed by 6-phosphogluconate dehydrogenase: gndA.
4) D-Ribulose 5-phosphate <=> D-Xylulose 5-phosphate (R01529, EC 5.1.3.1). Catalysed by ribulose-phosphate 3-epimerase: rpe (HF650_21980).
5) From the product of step 3: D-Ribulose 5-phosphate <=> D-Ribose 5-phosphate. D-Ribose 5-phosphate <=> D-Ribulose 5-phosphate (R01056, EC 5.3.1.6). Catalysed by ribose 5-phosphate isomerase A: rpiA (HF650_19985).
6) D-Ribose 5-phosphate + D-Xylulose 5-phosphate <=> Sedoheptulose 7-phosphate + D-Glyceraldehyde 3-phosphate. Sedoheptulose 7-phosphate + D-Glyceraldehyde 3-phosphate <=> D-Ribose 5-phosphate + D-Xylulose 5-phosphate (R01641, EC 2.2.1.1). Catalysed by transketolase: tkt (HF650_17200), tkt (HF650_20030).
7) Sedoheptulose 7-phosphate + D-Glyceraldehyde 3-phosphate <=> D-Erythrose 4-phosphate + D-Fructose 6-phosphate (R08575, EC 2.2.1.2). Catalysed by transaldolase: tal (HF650_03915), tal (HF650_17195).
8) D-Erythrose 4-phosphate + D-Xylulose 5-phosphate <=> D-Fructose 6-phosphate + D-Glyceraldehyde 3-phosphate. D-Fructose 6-phosphate + D-Glyceraldehyde 3-phosphate <=> D-Erythrose 4-phosphate + D-Xylulose 5-phosphate (R01067, EC 2.2.1.1). Catalysed by transketolase: tkt.
9) D-Fructose 6-phosphate <=> alpha-D-Glucose 6-phosphate. alpha-D-Glucose 6-phosphate <=> D-Fructose 6-phosphate (R13199, EC 5.3.1.9). Catalysed by glucose-6-phosphate isomerase: pgi (HF650_22810).
10) alpha-D-Glucose 6-phosphate <=> beta-D-Glucose 6-phosphate (R02739, EC 5.1.3.15, 5.3.1.9). Catalysed by glucose-6-phosphate 1-epimerase: HF650_10070; glucose-6-phosphate isomerase: pgi.

Galacturonate degradation, bacteria, galacturonate => pyruvate + glyceraldehyde-3P (module M00631, complete in this genome)
1) D-Galacturonate <=> D-Tagaturonate (R01983, EC 5.3.1.12). Catalysed by glucuronate isomerase: uxaC (HF650_20865).
2) D-Tagaturonate <=> D-Altronate. D-Altronate + NAD+ <=> D-Tagaturonate + NADH + H+ (R02555, EC 1.1.1.58). Catalysed by tagaturonate reductase: HF650_11150.
3) D-Altronate <=> 2-Dehydro-3-deoxy-D-gluconate. D-Altronate <=> 2-Dehydro-3-deoxy-D-gluconate + H2O (R01540, EC 4.2.1.7). Catalysed by altronate hydrolase: HF650_20860.
4) 2-Dehydro-3-deoxy-D-gluconate <=> 2-Dehydro-3-deoxy-6-phospho-D-gluconate. ATP + 2-Dehydro-3-deoxy-D-gluconate <=> ADP + 2-Dehydro-3-deoxy-6-phospho-D-gluconate (R01541, EC 2.7.1.45). Catalysed by 2-dehydro-3-deoxygluconokinase: HF650_00925, HF650_01125.
5) 2-Dehydro-3-deoxy-6-phospho-D-gluconate <=> Pyruvate + D-Glyceraldehyde 3-phosphate. 2-Dehydro-3-deoxy-6-phospho-D-gluconate <=> D-Glyceraldehyde 3-phosphate + Pyruvate (R05605, EC 4.1.2.14). Catalysed by 2-dehydro-3-deoxyphosphogluconate aldolase / (4S)-4-hydroxy-2-oxoglutarate aldolase: kdgA (HF650_13860).

Assimilatory sulfate reduction, sulfate => H2S (module M00176, complete in this genome)
1) Sulfate <=> Adenylyl sulfate. ATP + Sulfate <=> Diphosphate + Adenylyl sulfate (R00529, EC 2.7.7.4). Catalysed by sulfate adenylyltransferase subunit 1: cysN (HF650_19360); sulfate adenylyltransferase subunit 2: cysD (HF650_19365).
2) Adenylyl sulfate <=> 3'-Phosphoadenylyl sulfate. ATP + Adenylyl sulfate <=> ADP + 3'-Phosphoadenylyl sulfate (R00509, EC 2.7.1.25). Catalysed by adenylylsulfate kinase: cysC (HF650_19355).
3) 3'-Phosphoadenylyl sulfate <=> Sulfite. Thioredoxin + 3'-Phosphoadenylyl sulfate <=> Thioredoxin disulfide + Sulfite + Adenosine 3',5'-bisphosphate (R02021, EC 1.8.4.8). Catalysed by phosphoadenosine phosphosulfate reductase: cysH (HF650_04995).
4) Sulfite <=> Hydrogen sulfide. Hydrogen sulfide + 3 NADP+ + 3 H2O <=> Sulfite + 3 NADPH + 3 H+ (R00858, EC 1.8.1.2). Catalysed by sulfite reductase (NADPH) flavoprotein alpha-component: cysJ (HF650_04985); sulfite reductase (NADPH) hemoprotein beta-component: cysI (HF650_04990).

Assimilatory nitrate reduction, nitrate => ammonia (module M00531, complete in this genome)
1) Nitrate <=> Nitrite. Nitrite + Acceptor + H2O <=> Nitrate + Reduced acceptor (R00798, EC 1.7.99.-). Catalysed by nitrate reductase / nitrite oxidoreductase, alpha subunit: HF650_12430; nitrate reductase / nitrite oxidoreductase, beta subunit: narH (HF650_12425); assimilatory nitrate reductase catalytic subunit: HF650_11530; nitrate reductase gamma subunit: narI (HF650_12415).
2) Nitrite <=> Ammonia. Ammonia + 3 NAD+ + 2 H2O <=> Nitrite + 3 NADH + 3 H+ (R00787, EC 1.7.1.15, 1.7.1.4). Catalysed by nitrite reductase [NAD(P)H]: nirD (HF650_11535); nitrite reductase (NADH) large subunit: HF650_21955; nitrite reductase (NADH) small subunit: nirD (HF650_21960). Alternatively: Ammonia + 3 NADP+ + 2 H2O <=> Nitrite + 3 NADPH + 3 H+ (R00789, EC 1.7.1.4). Catalysed by nitrite reductase [NAD(P)H]: nirD.

Phosphate acetyltransferase-acetate kinase pathway, acetyl-CoA => acetate (module M00579, complete in this genome)
1) Acetyl-CoA <=> Acetyl phosphate. Acetyl-CoA + Orthophosphate <=> CoA + Acetyl phosphate (R00230, EC 2.3.1.8). Catalysed by phosphate acetyltransferase: pta (HF650_16230).
2) Acetyl phosphate <=> Acetate. ATP + Acetate <=> ADP + Acetyl phosphate (R00315, EC 2.7.2.1). Catalysed by acetate kinase: ackA (HF650_16225).

CAM (Crassulacean acid metabolism), dark (module M00168, complete in this genome)
1) Phosphoenolpyruvate + CO2 <=> Oxaloacetate. Orthophosphate + Oxaloacetate <=> H2O + Phosphoenolpyruvate + CO2 (R00345, EC 4.1.1.31). Catalysed by phosphoenolpyruvate carboxylase: ppc (HF650_23665).
2) Oxaloacetate <=> (S)-Malate. (S)-Malate + NAD+ <=> Oxaloacetate + NADH + H+ (R00342, EC 1.1.1.37). Catalysed by malate dehydrogenase: mdh (HF650_21360).

Reductive citrate cycle (Arnon-Buchanan cycle) (module M00173, partly present)
1) Acetyl-CoA <=> Pyruvate. 2 Reduced ferredoxin + Acetyl-CoA + CO2 + 2 H+ <=> 2 Oxidized ferredoxin + Pyruvate + CoA (R01196, EC 1.2.7.1). Catalysed by pyruvate-ferredoxin/flavodoxin oxidoreductase: nifJ (HF650_11990). Alternatively: Pyruvate + CoA + Oxidized flavodoxin <=> Acetyl-CoA + CO2 + Reduced flavodoxin (R10866, EC 1.2.8.1). Catalysed by pyruvate-ferredoxin/flavodoxin oxidoreductase: nifJ.
2) Pyruvate <=> Phosphoenolpyruvate. ATP + Pyruvate + H2O <=> AMP + Phosphoenolpyruvate + Orthophosphate (R00199, EC 2.7.9.2). Catalysed by pyruvate, water dikinase: ppsA (HF650_10350).
3) Phosphoenolpyruvate <=> Oxaloacetate. Reaction R00345 (ppc), as in step 1 of module M00168.
4) Oxaloacetate <=> (S)-Malate. Reaction R00342 (mdh), as in step 2 of module M00168.
5) (S)-Malate <=> Fumarate. (S)-Malate <=> Fumarate + H2O (R01082, EC 4.2.1.2). Catalysed by fumarate hydratase D: fumD (HF650_10260); fumarate hydratase, class I: HF650_10720, HF650_12890; fumarate hydratase, class II: fumC (HF650_10725).
6) Fumarate <=> Succinate. Quinone + Succinate <=> Hydroquinone + Fumarate (R02164, EC 1.3.5.1). Catalysed by succinate dehydrogenase flavoprotein subunit: sdhA (HF650_07320); succinate dehydrogenase iron-sulfur subunit: HF650_07325; succinate dehydrogenase cytochrome b subunit: sdhC (HF650_07310); succinate dehydrogenase membrane anchor subunit: sdhD (HF650_07315); succinate dehydrogenase flavoprotein subunit: frdA (HF650_02590); succinate dehydrogenase iron-sulfur subunit: HF650_02585; succinate dehydrogenase subunit C: frdC (HF650_02580); succinate dehydrogenase subunit D: frdD (HF650_02575).
7) Succinate <=> Succinyl-CoA. ATP + Succinate + CoA <=> ADP + Orthophosphate + Succinyl-CoA (R00405, EC 6.2.1.5). Catalysed by succinyl-CoA synthetase alpha subunit: sucD (HF650_07345); succinyl-CoA synthetase beta subunit: sucC (HF650_07340).
8) Succinyl-CoA <=> 2-Oxoglutarate. Reaction R01197. No gene is listed for this step.
9) 2-Oxoglutarate <=> Isocitrate. Isocitrate + NADP+ <=> 2-Oxoglutarate + CO2 + NADPH + H+ (R00267, EC 1.1.1.42). Catalysed by isocitrate dehydrogenase: icd (HF650_09625).
10) Isocitrate <=> cis-Aconitate. Isocitrate <=> cis-Aconitate + H2O (R01900, EC 4.2.1.3). Catalysed by aconitate hydratase: acnA (HF650_12185); aconitate hydratase 2 / 2-methylisocitrate dehydratase: acnB (HF650_04370).
11) cis-Aconitate <=> Citrate. Citrate <=> cis-Aconitate + H2O (R01325, EC 4.2.1.3). Catalysed by aconitate hydratase: acnA; aconitate hydratase 2 / 2-methylisocitrate dehydratase: acnB.
12) Citrate <=> (3S)-Citryl-CoA. Reaction R01322. No gene is listed for this step.
13) (3S)-Citryl-CoA <=> Oxaloacetate + Acetyl-CoA. Reaction R00354. No gene is listed for this step.

Reductive pentose phosphate cycle (Calvin cycle) (module M00165, partly present)
1) CO2 + D-Ribulose 1,5-bisphosphate <=> 3-Phospho-D-glycerate. Reaction R00024. No gene is listed for this step.
2) 3-Phospho-D-glycerate <=> 3-Phospho-D-glyceroyl phosphate. ATP + 3-Phospho-D-glycerate <=> ADP + 3-Phospho-D-glyceroyl phosphate (R01512, EC 2.7.2.3). Catalysed by phosphoglycerate kinase: pgk (HF650_20015).
3) 3-Phospho-D-glyceroyl phosphate <=> D-Glyceraldehyde 3-phosphate. D-Glyceraldehyde 3-phosphate + Orthophosphate + NAD+ <=> 3-Phospho-D-glyceroyl phosphate + NADH + H+ (R01061, EC 1.2.1.12). Catalysed by glyceraldehyde 3-phosphate dehydrogenase (phosphorylating): gapA (HF650_10075), gap (HF650_12825).
4) D-Glyceraldehyde 3-phosphate <=> Glycerone phosphate (R01015, EC 5.3.1.1). Catalysed by triosephosphate isomerase (TIM): tpiA (HF650_23780).
5) D-Glyceraldehyde 3-phosphate + Glycerone phosphate <=> D-Fructose 1,6-bisphosphate. D-Fructose 1,6-bisphosphate <=> Glycerone phosphate + D-Glyceraldehyde 3-phosphate (R01068, EC 4.1.2.13). Catalysed by fructose-bisphosphate aldolase, class II: HF650_01875, fbaA (HF650_20010).
6) D-Fructose 1,6-bisphosphate <=> D-Fructose 6-phosphate. D-Fructose 1,6-bisphosphate + H2O <=> D-Fructose 6-phosphate + Orthophosphate (R00762, EC 3.1.3.11). Catalysed by fructose-1,6-bisphosphatase II: glpX (HF650_23760); fructose-1,6-bisphosphatase I: fbp (HF650_02940).
7) D-Fructose 6-phosphate + D-Glyceraldehyde 3-phosphate <=> D-Erythrose 4-phosphate + D-Xylulose 5-phosphate. Reaction R01067 (tkt), as in step 8 of module M00004.
8) D-Erythrose 4-phosphate + Glycerone phosphate <=> Sedoheptulose 1,7-bisphosphate. Sedoheptulose 1,7-bisphosphate <=> Glycerone phosphate + D-Erythrose 4-phosphate (R01829, EC 4.1.2.13). Catalysed by fructose-bisphosphate aldolase, class II: HF650_01875, fbaA.
9) From the product of step 7: D-Erythrose 4-phosphate + D-Fructose 6-phosphate <=> Sedoheptulose 7-phosphate + D-Glyceraldehyde 3-phosphate. Reaction R08575 (tal), as in step 7 of module M00004.
10) From the product of step 8: Sedoheptulose 1,7-bisphosphate <=> Sedoheptulose 7-phosphate. Reaction R01845. No gene is listed for this step.
11) Sedoheptulose 7-phosphate + D-Glyceraldehyde 3-phosphate <=> D-Ribose 5-phosphate + D-Xylulose 5-phosphate. Reaction R01641 (tkt), as in step 6 of module M00004.
12) D-Ribose 5-phosphate <=> D-Ribulose 5-phosphate. Reaction R01056 (rpiA), as in step 5 of module M00004.
13) From the product of step 11: D-Xylulose 5-phosphate <=> D-Ribulose 5-phosphate. Reaction R01529 (rpe), as in step 4 of module M00004.
14) D-Ribulose 5-phosphate <=> D-Ribulose 1,5-bisphosphate. Reaction R01523. No gene is listed for this step.

Formaldehyde assimilation, serine pathway (module M00346, partly present)
1) Glycine <=> L-Serine. 5,10-Methylenetetrahydrofolate + Glycine + H2O <=> Tetrahydrofolate + L-Serine (R00945, EC 2.1.2.1). Catalysed by glycine hydroxymethyltransferase: glyA (HF650_17705).
2) L-Serine <=> Hydroxypyruvate. Reaction R00588. No gene is listed for this step.
3) Hydroxypyruvate <=> D-Glycerate. D-Glycerate + NAD+ <=> Hydroxypyruvate + NADH + H+ (R01388, EC 1.1.1.29, 1.1.1.81). Catalysed by glycerate dehydrogenase: HF650_05260; glyoxylate/hydroxypyruvate/2-ketogluconate reductase: ghrB (HF650_00915); glyoxylate/hydroxypyruvate reductase: ghrA (HF650_09085).
4) D-Glycerate <=> 2-Phospho-D-glycerate. D-Glycerate + ATP <=> 2-Phospho-D-glycerate + ADP (R08572, EC 2.7.1.165). Catalysed by glycerate 2-kinase: HF650_04910, garK (HF650_20950).
5) 2-Phospho-D-glycerate <=> Phosphoenolpyruvate. 2-Phospho-D-glycerate <=> Phosphoenolpyruvate + H2O (R00658, EC 4.2.1.11). Catalysed by enolase 1/2/3: eno (HF650_04945).
6) Phosphoenolpyruvate <=> Oxaloacetate. Reaction R00345 (ppc), as in step 1 of module M00168.
7) Oxaloacetate <=> (S)-Malate. Reaction R00342 (mdh), as in step 2 of module M00168.
8) (S)-Malate <=> L-Malyl-CoA. Reaction R01256. No gene is listed for this step.
9) L-Malyl-CoA <=> Glyoxylate. Reaction R00473. No gene is listed for this step.
10) Glyoxylate <=> Glycine. Reaction R00588. No gene is listed for this step.

Methylcitrate cycle (module M00982, partly present)
1) Oxaloacetate + Propanoyl-CoA <=> 2-Methylcitrate. Reaction R00931. No gene is listed for this step.
2) 2-Methylcitrate <=> 2-Methyl-trans-aconitate. Reaction R11263. No gene is listed for this step.
3) 2-Methyl-trans-aconitate <=> (Z)-But-2-ene-1,2,3-tricarboxylate. Reaction R11264. No gene is listed for this step.
4) (Z)-But-2-ene-1,2,3-tricarboxylate <=> (2S,3R)-3-Hydroxybutane-1,2,3-tricarboxylate. (2S,3R)-3-Hydroxybutane-1,2,3-tricarboxylate <=> (Z)-But-2-ene-1,2,3-tricarboxylate + H2O (R04425, EC 4.2.1.99). Catalysed by aconitate hydratase 2 / 2-methylisocitrate dehydratase: acnB; aconitate hydratase A / 2-methylisocitrate dehydratase: acnA.
5) (2S,3R)-3-Hydroxybutane-1,2,3-tricarboxylate <=> Succinate. (2S,3R)-3-Hydroxybutane-1,2,3-tricarboxylate <=> Pyruvate + Succinate (R00409, EC 4.1.3.30). Catalysed by isocitrate/methylisocitrate lyase: aceA (HF650_22900).
6) Succinate <=> Fumarate. Reaction R02164 (sdhA, HF650_07325, sdhC, sdhD, frdA, HF650_02585, frdC, frdD), as in step 6 of module M00173.
7) Fumarate <=> (S)-Malate. Reaction R01082 (fumD, HF650_10720, HF650_12890, fumC), as in step 5 of module M00173.
8) (S)-Malate <=> Oxaloacetate. Reaction R00342 (mdh), as in step 2 of module M00168. Alternatively: (S)-Malate + Quinone <=> Oxaloacetate + Hydroquinone (R00361, EC 1.1.5.4). Catalysed by malate dehydrogenase (quinone): mqo (HF650_12855), mqo (HF650_15955).

Lysine degradation, bacteria, L-lysine => succinate (module M00956, partly present)
1) L-Lysine <=> Cadaverine. L-Lysine <=> Cadaverine + CO2 (R00462, EC 4.1.1.18). Catalysed by lysine decarboxylase: HF650_04670.
2) Cadaverine <=> 5-Aminopentanal. Cadaverine + 2-Oxoglutarate <=> 5-Aminopentanal + L-Glutamate (R12214, EC 2.6.1.82). Catalysed by putrescine aminotransferase: ygjG (HF650_20825).
3) 5-Aminopentanal <=> 5-Aminopentanoate. 5-Aminopentanal + NAD+ + H2O <=> 5-Aminopentanoate + NADH + H+ (R12215, EC 1.2.1.19). Catalysed by aminobutyraldehyde dehydrogenase: patD (HF650_11720).
4) 5-Aminopentanoate <=> 5-Oxopentanoate. Reaction R02274. No gene is listed for this step.
5) 5-Oxopentanoate <=> Glutarate. 5-Oxopentanoate + NAD+ + H2O <=> Glutarate + NADH + H+ (R02401, EC 1.2.1.20). Catalysed by succinate-semialdehyde dehydrogenase / glutarate-semialdehyde dehydrogenase: HF650_03615, HF650_21390.
6) Glutarate + 2-Oxoglutarate <=> (S)-2-Hydroxyglutarate + Succinate. Reaction R12216. No gene is listed for this step.
7) (S)-2-Hydroxyglutarate <=> 2-Oxoglutarate. Reaction R12217. No gene is listed for this step.

Further reactions
  Acetyl-CoA <=> Malonyl-CoA. ATP + Acetyl-CoA + HCO3- <=> ADP + Orthophosphate + Malonyl-CoA (R00742, EC 6.4.1.2). Catalysed by acetyl-CoA carboxylase, biotin carboxylase subunit: accC (HF650_21475); acetyl-CoA carboxylase carboxyl transferase subunit alpha: accA (HF650_04665); acetyl-CoA carboxylase carboxyl transferase subunit beta: accD (HF650_16330); acetyl-CoA carboxylase biotin carboxyl carrier protein: accB (HF650_21470).
  3-Hydroxypropionyl-CoA <=> Propenoyl-CoA. 3-Hydroxypropionyl-CoA <=> Propenoyl-CoA + H2O (R03045, EC 4.2.1.17). Catalysed by 3-hydroxyacyl-CoA dehydrogenase / enoyl-CoA hydratase / 3-hydroxybutyryl-CoA epimerase: fadJ (HF650_16415); 3-hydroxyacyl-CoA dehydrogenase / enoyl-CoA hydratase / 3-hydroxybutyryl-CoA epimerase / enoyl-CoA isomerase: fadB (HF650_23160).
  Propenoyl-CoA <=> Propanoyl-CoA. Propanoyl-CoA + NADP+ <=> Propenoyl-CoA + NADPH + H+ (R00919, EC 1.3.1.-). Catalysed by acrylyl-CoA reductase (NADPH): HF650_15020.
  Crotonoyl-CoA <=> (S)-3-Hydroxybutanoyl-CoA. (S)-3-Hydroxybutanoyl-CoA <=> Crotonoyl-CoA + H2O (R03026, EC 4.2.1.17). Catalysed by 3-hydroxyacyl-CoA dehydrogenase / enoyl-CoA hydratase / 3-hydroxybutyryl-CoA epimerase: fadJ; 3-hydroxyacyl-CoA dehydrogenase / enoyl-CoA hydratase / 3-hydroxybutyryl-CoA epimerase / enoyl-CoA isomerase: fadB.
  (S)-3-Hydroxybutanoyl-CoA <=> Acetoacetyl-CoA. (S)-3-Hydroxybutanoyl-CoA + NAD+ <=> Acetoacetyl-CoA + NADH + H+ (R01975, EC 1.1.1.35). Catalysed by 3-hydroxyacyl-CoA dehydrogenase / enoyl-CoA hydratase / 3-hydroxybutyryl-CoA epimerase: fadJ; 3-hydroxyacyl-CoA dehydrogenase / enoyl-CoA hydratase / 3-hydroxybutyryl-CoA epimerase / enoyl-CoA isomerase: fadB.
  Acetoacetyl-CoA <=> Acetyl-CoA. 2 Acetyl-CoA <=> CoA + Acetoacetyl-CoA (R00238, EC 2.3.1.16, 2.3.1.9). Catalysed by acetyl-CoA C-acetyltransferase: HF650_19620; acetyl-CoA acyltransferase: fadI (HF650_16420), fadA (HF650_23165).
  2-Hydroxymuconate <=> gamma-Oxalocrotonate (R03966, EC 5.3.2.6). Catalysed by 4-oxalocrotonate tautomerase: pptA (HF650_11245).
  Acetaldehyde <=> Acetyl-CoA. Acetaldehyde + CoA + NAD+ <=> Acetyl-CoA + NADH + H+ (R00228, EC 1.2.1.10). Catalysed by acetaldehyde dehydrogenase / alcohol dehydrogenase: adhE (HF650_12350).
  2-Hydroxy-5-methyl-cis,cis-muconate <=> 2-Oxo-5-methyl-cis-muconate (R05389, EC 5.3.2.6). Catalysed by 4-oxalocrotonate tautomerase: pptA.
  Oxaloacetate + Acetyl-CoA <=> Citrate. Citrate + CoA <=> Acetyl-CoA + H2O + Oxaloacetate (R00351, EC 2.3.3.1). Catalysed by citrate synthase: HF650_07305.
  Isocitrate <=> Oxalosuccinate. Isocitrate + NADP+ <=> Oxalosuccinate + NADPH + H+ (R01899, EC 1.1.1.42). Catalysed by isocitrate dehydrogenase: icd.
  Oxalosuccinate <=> 2-Oxoglutarate. Oxalosuccinate <=> 2-Oxoglutarate + CO2 (R00268, EC 1.1.1.42). Catalysed by isocitrate dehydrogenase: icd.
  2-Oxoglutarate <=> L-Glutamate. L-Glutamate + NADP+ + H2O <=> 2-Oxoglutarate + Ammonia + NADPH + H+ (R00248, EC 1.4.1.13, 1.4.1.4). Catalysed by glutamate dehydrogenase (NADP+): gdhA (HF650_10125); glutamate synthase (NADPH) large chain: gltB (HF650_21310); glutamate synthase (NADPH) small chain: HF650_21315.
  L-Lysine <=> D-Lysine (R00460, EC 5.1.1.10). Catalysed by amino-acid racemase: HF650_19565.
  2-Oxoadipate <=> (R)-2-Hydroxyglutarate. 2-Oxoadipate + Oxygen <=> (R)-2-Hydroxyglutarate + CO2 (R13011, EC 1.13.11.93). Catalysed by 2-oxoadipate dioxygenase/decarboxylase: HF650_11855.
  (R)-2-Hydroxyglutarate <=> 2-Oxoglutarate (R13036, EC 1.1.-.-). Catalysed by (R)-2-hydroxyglutarate dehydrogenase: HF650_10375.
  5-Carboxy-2-pentenoyl-CoA <=> (3S)-3-Hydroxyadipyl-CoA. 5-Carboxy-2-pentenoyl-CoA + H2O <=> (3S)-3-Hydroxyadipyl-CoA (R06942, EC 4.2.1.17). Catalysed by 3-hydroxyacyl-CoA dehydrogenase / enoyl-CoA hydratase / 3-hydroxybutyryl-CoA epimerase: fadJ; 3-hydroxyacyl-CoA dehydrogenase / enoyl-CoA hydratase / 3-hydroxybutyryl-CoA epimerase / enoyl-CoA isomerase: fadB.
  (3S)-3-Hydroxyadipyl-CoA <=> 3-Oxoadipyl-CoA. (3S)-3-Hydroxyadipyl-CoA + NAD+ <=> 3-Oxoadipyl-CoA + NADH + H+ (R06941, EC 1.1.1.35). Catalysed by 3-hydroxyacyl-CoA dehydrogenase / enoyl-CoA hydratase / 3-hydroxybutyryl-CoA epimerase: fadJ; 3-hydroxyacyl-CoA dehydrogenase / enoyl-CoA hydratase / 3-hydroxybutyryl-CoA epimerase / enoyl-CoA isomerase: fadB.
  3-Oxoadipyl-CoA <=> Succinyl-CoA. Succinyl-CoA + Acetyl-CoA <=> CoA + 3-Oxoadipyl-CoA (R00829, EC 2.3.1.16). Catalysed by acetyl-CoA acyltransferase: fadI, fadA.
  Acetate <=> Acetyl-CoA. ATP + Acetate + CoA <=> AMP + Diphosphate + Acetyl-CoA (R00235, EC 6.2.1.1). Catalysed by acetyl-CoA synthetase: acs (HF650_01795).
  CO2 <=> Formate. CO2 + Hydrogen <=> Formate (R12754, EC 1.17.98.5). Catalysed by formate dehydrogenase (hydrogenase) / hydrogen-dependent carbon dioxide reductase: fdhF (HF650_01825), fdhF (HF650_18970).
  10-Formyltetrahydrofolate <=> 5,10-Methenyltetrahydrofolate. 5,10-Methenyltetrahydrofolate + H2O <=> 10-Formyltetrahydrofolate + H+ (R01655, EC 3.5.4.9). Catalysed by methylenetetrahydrofolate dehydrogenase (NADP+) / methenyltetrahydrofolate cyclohydrolase: folD (HF650_06180).
  5,10-Methenyltetrahydrofolate <=> 5,10-Methylenetetrahydrofolate. 5,10-Methylenetetrahydrofolate + NADP+ <=> 5,10-Methenyltetrahydrofolate + NADPH (R01220, EC 1.5.1.5). Catalysed by methylenetetrahydrofolate dehydrogenase (NADP+) / methenyltetrahydrofolate cyclohydrolase: folD.
  5,10-Methylenetetrahydrofolate <=> 5-Methyltetrahydrofolate. 5-Methyltetrahydrofolate + NAD+ <=> 5,10-Methylenetetrahydrofolate + NADH + H+ (R07168, EC 1.5.1.54). Catalysed by methylenetetrahydrofolate reductase (NADH): metF (HF650_23685).
  (2R)-3-Sulfolactate <=> 3-Sulfopyruvate. (2R)-3-Sulfolactate + NAD+ <=> 3-Sulfopyruvate + NADH + H+ (R07136, EC 1.1.1.37). Catalysed by malate dehydrogenase: mdh.
  D-Galactonate <=> 2-Dehydro-3-deoxy-D-galactonate. D-Galactonate <=> 2-Dehydro-3-deoxy-D-galactonate + H2O (R03033, EC 4.2.1.6). Catalysed by galactonate dehydratase: dgoD (HF650_00045).
  L-Aspartate <=> 4-Phospho-L-aspartate. ATP + L-Aspartate <=> ADP + 4-Phospho-L-aspartate (R00480, EC 2.7.2.4). Catalysed by aspartate kinase: lysC (HF650_22815); bifunctional aspartokinase / homoserine dehydrogenase 1: thrA (HF650_03890); bifunctional aspartokinase / homoserine dehydrogenase 2: HF650_23690.
  4-Phospho-L-aspartate <=> L-Aspartate 4-semialdehyde. L-Aspartate 4-semialdehyde + Orthophosphate + NADP+ <=> 4-Phospho-L-aspartate + NADPH + H+ (R02291, EC 1.2.1.11). Catalysed by aspartate-semialdehyde dehydrogenase: asd (HF650_01840).
  L-Ribulose 5-phosphate <=> D-Xylulose 5-phosphate (R05850, EC 5.1.3.4). Catalysed by L-ribulose-5-phosphate 4-epimerase: araD (HF650_04085).
  D-Fructose 6-phosphate <=> D-Fructose 1,6-bisphosphate. ATP + D-Fructose 6-phosphate <=> ADP + D-Fructose 1,6-bisphosphate (R00756, EC 2.7.1.11). Catalysed by 6-phosphofructokinase 1: pfkA (HF650_23800); 6-phosphofructokinase 2: pfkB (HF650_10240).
  6-Phospho-D-gluconate <=> 2-Dehydro-3-deoxy-6-phospho-D-gluconate. 6-Phospho-D-gluconate <=> 2-Dehydro-3-deoxy-6-phospho-D-gluconate + H2O (R02036, EC 4.2.1.12). Catalysed by phosphogluconate dehydratase: edd (HF650_13865).
  Oxaloacetate <=> Phosphoenolpyruvate. ATP + Oxaloacetate <=> ADP + Phosphoenolpyruvate + CO2 (R00341, EC 4.1.1.49). Catalysed by phosphoenolpyruvate carboxykinase (ATP): pckA (HF650_22060).
  (S)-Malate <=> Pyruvate + CO2. (S)-Malate + NADP+ <=> Pyruvate + CO2 + NADPH + H+ (R00216, EC 1.1.1.40). Catalysed by malate dehydrogenase (oxaloacetate-decarboxylating)(NADP+): maeB (HF650_17190).
  Nitrate <=> Nitrite. Nitrate + Hydroquinone <=> Nitrite + Quinone + H2O (R09497, EC 1.7.5.1). Catalysed by nitrate reductase / nitrite oxidoreductase, alpha subunit: HF650_12430; nitrate reductase / nitrite oxidoreductase, beta subunit: narH; nitrate reductase gamma subunit: narI.
  Acetaldehyde <=> Acetate. Acetaldehyde + NADP+ + H2O <=> Acetate + NADPH + H+ (R00711, EC 1.2.1.-). Catalysed by aldehyde dehydrogenase: HF650_12835.
  Glycolaldehyde <=> Glycolate. Glycolaldehyde + NAD+ + H2O <=> Glycolate + NADH + H+ (R01333, EC 1.2.1.21). Catalysed by lactaldehyde dehydrogenase / glycolaldehyde dehydrogenase: aldA (HF650_11915).
  Glycolate <=> Glyoxylate. Glycolate + NADP+ <=> Glyoxylate + NADPH + H+ (R00465, EC 1.1.1.79). Catalysed by glyoxylate/hydroxypyruvate/2-ketogluconate reductase: ghrB; glyoxylate/hydroxypyruvate reductase: ghrA.
  Glycolate <=> Glyoxylate. Glycolate + NAD+ <=> Glyoxylate + NADH + H+ (R00717, EC 1.1.1.29). Catalysed by glycerate dehydrogenase: HF650_05260.
  (S)-Malate <=> Glyoxylate. (S)-Malate + CoA <=> Acetyl-CoA + H2O + Glyoxylate (R00472, EC 2.3.3.9). Catalysed by malate synthase: aceB (HF650_22905).
  Pyruvate <=> Phosphoenolpyruvate. ATP + Pyruvate <=> ADP + Phosphoenolpyruvate (R00200, EC 2.7.1.40). Catalysed by pyruvate kinase: pykF (HF650_10445), pyk (HF650_13880).
  Pyruvate <=> Acetyl-CoA. Pyruvate + CoA + NAD+ <=> Acetyl-CoA + CO2 + NADH + H+ (R00209, EC 1.2.1.104). Catalysed by pyruvate dehydrogenase E1 component: aceE (HF650_04345), aceE (HF650_12595); dihydrolipoyl dehydrogenase: lpdA (HF650_04355), lpdA (HF650_05835); pyruvate dehydrogenase E2 component (dihydrolipoyllysine-residue acetyltransferase): aceF (HF650_04350), HF650_05830.
  Pyruvate <=> Acetyl-CoA. Acetyl-CoA + Formate <=> CoA + Pyruvate (R00212, EC 2.3.1.54). Catalysed by formate C-acetyltransferase: pflB (HF650_08510).
  Succinate semialdehyde <=> Succinate. Succinate semialdehyde + NAD+ + H2O <=> Succinate + NADH + H+ (R00713, EC 1.2.1.16, 1.2.1.24). Catalysed by succinate-semialdehyde dehydrogenase / glutarate-semialdehyde dehydrogenase: HF650_03615, HF650_21390; succinate-semialdehyde dehydrogenase: sad (HF650_11115).
  Succinate semialdehyde <=> Succinate. Succinate semialdehyde + NADP+ + H2O <=> Succinate + NADPH + H+ (R00714, EC 1.2.1.16, 1.2.1.79). Catalysed by succinate-semialdehyde dehydrogenase / glutarate-semialdehyde dehydrogenase: HF650_03615, HF650_21390; succinate-semialdehyde dehydrogenase: sad.
  L-Glutamate <=> L-Glutamine. 2 L-Glutamate + NADP+ <=> L-Glutamine + 2-Oxoglutarate + NADPH + H+ (R00114, EC 1.4.1.13). Catalysed by glutamate synthase (NADPH) large chain: gltB; glutamate synthase (NADPH) small chain: HF650_21315.
  2-Oxoglutarate <=> Succinyl-CoA. 2-Oxoglutarate + CoA + NAD+ <=> Succinyl-CoA + CO2 + NADH + H+ (R08549, EC 1.2.1.105). Catalysed by 2-oxoglutarate dehydrogenase E1 component: sucA (HF650_07330); dihydrolipoyl dehydrogenase: lpdA; 2-oxoglutarate dehydrogenase E2 component (dihydrolipoamide succinyltransferase): odhB (HF650_07335).
  4-Aminobutanoate <=> Succinate semialdehyde. 4-Aminobutanoate + 2-Oxoglutarate <=> Succinate semialdehyde + L-Glutamate (R01648, EC 2.6.1.19). Catalysed by 4-aminobutyrate aminotransferase: HF650_22265.
  L-Glutamate <=> L-Glutamyl-tRNA(Glu). tRNA(Glu) + L-Glutamate + ATP <=> L-Glutamyl-tRNA(Glu) + Diphosphate + AMP (R05578, EC 6.1.1.17). Catalysed by glutamyl-tRNA synthetase: gltX (HF650_17050).
